# Phenylalanine, tyrosine and tryptophan biosynthesis - Yersinia pestis El Dorado
KEGG pathway ypl00400
Organism: Yersinia pestis El Dorado (Prokaryotes > Bacteria > Enterobacteria > Yersinia)
The steps and any description are KEGG's general ones. This genome's genes are matched to them by orthology.
Class: Metabolism > Amino acid metabolism

## Shikimate pathway, phosphoenolpyruvate + erythrose-4P => chorismate (module M00022, complete in this genome)
1) Phosphoenolpyruvate + D-Erythrose 4-phosphate => 2-Dehydro-3-deoxy-D-arabino-heptonate 7-phosphate. Phosphoenolpyruvate + D-Erythrose 4-phosphate + H2O <=> 2-Dehydro-3-deoxy-D-arabino-heptonate 7-phosphate + Orthophosphate (R01826, EC 2.5.1.54). Catalysed by 3-deoxy-7-phosphoheptulonate synthase: CH46_1814, CH46_2694, CH46_4003.
2) 2-Dehydro-3-deoxy-D-arabino-heptonate 7-phosphate => 3-Dehydroquinate. 2-Dehydro-3-deoxy-D-arabino-heptonate 7-phosphate <=> 3-Dehydroquinate + Orthophosphate (R03083, EC 4.2.3.4). Catalysed by 3-dehydroquinate synthase: aroB (CH46_764).
3) 3-Dehydroquinate <=> 3-Dehydroshikimate. 3-Dehydroquinate <=> 3-Dehydroshikimate + H2O (R03084, EC 4.2.1.10). Catalysed by 3-dehydroquinate dehydratase II: aroQ (CH46_1455).
4) 3-Dehydroshikimate <=> Shikimate. Shikimate + NADP+ <=> 3-Dehydroshikimate + NADPH + H+ (R02413, EC 1.1.1.25). Catalysed by shikimate dehydrogenase: aroE (CH46_670).
5) Shikimate => Shikimate 3-phosphate. ATP + Shikimate <=> ADP + Shikimate 3-phosphate (R02412, EC 2.7.1.71). Catalysed by shikimate kinase: aroL (CH46_1890), aroK (CH46_765).
6) Shikimate 3-phosphate <=> 5-O-(1-Carboxyvinyl)-3-phosphoshikimate. Phosphoenolpyruvate + Shikimate 3-phosphate <=> Orthophosphate + 5-O-(1-Carboxyvinyl)-3-phosphoshikimate (R03460, EC 2.5.1.19). Catalysed by 3-phosphoshikimate 1-carboxyvinyltransferase: aroA (CH46_3738).
7) 5-O-(1-Carboxyvinyl)-3-phosphoshikimate => Chorismate. 5-O-(1-Carboxyvinyl)-3-phosphoshikimate <=> Chorismate + Orthophosphate (R01714, EC 4.2.3.5). Catalysed by chorismate synthase: aroC (CH46_2350).

## Tryptophan biosynthesis, chorismate => tryptophan (module M00023, complete in this genome)
1) Chorismate => Anthranilate. Chorismate + Ammonia <=> Anthranilate + Pyruvate + H2O (R00985, EC 4.1.3.27). Catalysed by anthranilate synthase component I: trpE (CH46_2903); anthranilate synthase component II: trpG (CH46_2904). Alternatively: Chorismate + L-Glutamine <=> Anthranilate + Pyruvate + L-Glutamate (R00986, EC 4.1.3.27). Catalysed by anthranilate synthase component I: trpE; anthranilate synthase component II: trpG.
2) Anthranilate <=> N-(5-Phospho-D-ribosyl)anthranilate. N-(5-Phospho-D-ribosyl)anthranilate + Diphosphate <=> Anthranilate + 5-Phospho-alpha-D-ribose 1-diphosphate (R01073, EC 2.4.2.18). Catalysed by anthranilate phosphoribosyltransferase: trpD (CH46_2905).
3) N-(5-Phospho-D-ribosyl)anthranilate <=> 1-(2-Carboxyphenylamino)-1-deoxy-D-ribulose 5-phosphate (R03509, EC 5.3.1.24). Catalysed by indole-3-glycerol phosphate synthase / phosphoribosylanthranilate isomerase: CH46_2906.
4) 1-(2-Carboxyphenylamino)-1-deoxy-D-ribulose 5-phosphate <=> Indoleglycerol phosphate. 1-(2-Carboxyphenylamino)-1-deoxy-D-ribulose 5-phosphate <=> Indoleglycerol phosphate + CO2 + H2O (R03508, EC 4.1.1.48). Catalysed by indole-3-glycerol phosphate synthase / phosphoribosylanthranilate isomerase: CH46_2906.
5) Indoleglycerol phosphate <=> L-Tryptophan. L-Serine + Indoleglycerol phosphate <=> L-Tryptophan + D-Glyceraldehyde 3-phosphate + H2O (R02722, EC 4.2.1.20). Catalysed by tryptophan synthase alpha chain: trpA (CH46_2908); tryptophan synthase beta chain: trpB (CH46_2907).

## Phenylalanine biosynthesis, chorismate => phenylpyruvate => phenylalanine (module M00024, complete in this genome)
1) Chorismate <=> Prephenate (R01715, EC 5.4.99.5). Catalysed by chorismate mutase: CH46_3776; chorismate mutase / prephenate dehydratase: CH46_1820; chorismate mutase / prephenate dehydrogenase: tyrA (CH46_1815).
2) Prephenate => Phenylpyruvate. Prephenate <=> Phenylpyruvate + H2O + CO2 (R01373, EC 4.2.1.51, 4.2.1.91). Catalysed by cyclohexadienyl dehydratase: CH46_1752; chorismate mutase / prephenate dehydratase: CH46_1820.
3) Phenylpyruvate <=> L-Phenylalanine. L-Phenylalanine + 2-Oxoglutarate <=> Phenylpyruvate + L-Glutamate (R00694, EC 2.6.1.1, 2.6.1.57, 2.6.1.9). Catalysed by aspartate aminotransferase: aspC (CH46_3717); histidinol-phosphate aminotransferase: hisC (CH46_3579); aromatic-amino-acid transaminase: tyrB (CH46_593).

## Tyrosine biosynthesis, chorismate => HPP => tyrosine (module M00025, complete in this genome)
1) Chorismate <=> Prephenate. Reaction R01715 (CH46_3776, CH46_1820, tyrA), as in step 1 of module M00024.
2) Prephenate <=> 3-(4-Hydroxyphenyl)pyruvate. Prephenate + NAD+ <=> 3-(4-Hydroxyphenyl)pyruvate + CO2 + NADH + H+ (R01728, EC 1.3.1.12). Catalysed by chorismate mutase / prephenate dehydrogenase: tyrA.
3) 3-(4-Hydroxyphenyl)pyruvate <=> L-Tyrosine. L-Tyrosine + 2-Oxoglutarate <=> 3-(4-Hydroxyphenyl)pyruvate + L-Glutamate (R00734, EC 2.6.1.1, 2.6.1.57, 2.6.1.9). Catalysed by aspartate aminotransferase: aspC; histidinol-phosphate aminotransferase: hisC; aromatic-amino-acid transaminase: tyrB.

## Further reactions
- Prephenate => L-Arogenate. Oxaloacetate + L-Arogenate <=> L-Aspartate + Prephenate (R01731, EC 2.6.1.57). Catalysed by aromatic-amino-acid transaminase: tyrB.
- L-Arogenate => L-Phenylalanine. L-Arogenate <=> L-Phenylalanine + H2O + CO2 (R00691, EC 4.2.1.51, 4.2.1.91). Catalysed by cyclohexadienyl dehydratase: CH46_1752; chorismate mutase / prephenate dehydratase: CH46_1820.
- Indoleglycerol phosphate <=> Indole. Indoleglycerol phosphate <=> Indole + D-Glyceraldehyde 3-phosphate (R02340, EC 4.2.1.20). Catalysed by tryptophan synthase alpha chain: trpA; tryptophan synthase beta chain: trpB.
- Indole => L-Tryptophan. L-Serine + Indole <=> L-Tryptophan + H2O (R00674, EC 4.2.1.20). Catalysed by tryptophan synthase alpha chain: trpA; tryptophan synthase beta chain: trpB.

## Modules complete in this genome
- Shikimate pathway, phosphoenolpyruvate + erythrose-4P => chorismate (M00022)
- Tryptophan biosynthesis, chorismate => tryptophan (M00023)
- Phenylalanine biosynthesis, chorismate => phenylpyruvate => phenylalanine (M00024)
- Tyrosine biosynthesis, chorismate => HPP => tyrosine (M00025)
